CDP-diacylglycerol biosynthesis I in an organism or community that the file does not name
Subsystem of Leptolyngbya_sp.O-77 (paromita98/RECONSTRUCTION-OF-GENOME-SCALE-METABOLIC-MODEL), a genome-scale metabolic model of an organism or community that the file does not name. It holds 34 reactions and 3 genes.

1. sn-Glycerol-3-phosphate:NAD+ 2-oxidoreductase, EC 1.1.1.8
   H+ + NADH + Glycerone-phosphate => NAD + Glycerol-3-phosphate  (cytosol)
   Genes: NZ_AP017367_1_2100288_2101181

2. sn-Glycerol-3-phosphate:NADP+ 2-oxidoreductase, EC 1.1.1.94
   H+ + NADPH + Glycerone-phosphate => NADP + Glycerol-3-phosphate  (cytosol)
   Genes: NZ_AP017367_1_2100288_2101181

3. Acyl-CoA:2-acyl-sn-glycerol-3-phosphate O-acyltransferase, EC 2.3.1.51
   Acyl-CoA + 2-Acyl-sn-glycerol 3-phosphate => H+ + CoA + 1,2-diacyl-sn-glycerol 3-phosphate  (cytosol)
   Genes: NZ_AP017367_1_2674524_2673886

4. CTP:phosphatidate cytidyltransferase, EC 2.7.7.41
   CTP + 1,2-diacyl-sn-glycerol 3-phosphate <=> PPi + H+ + CDP-diacylglycerol  (cytosol)
   Genes: NZ_AP017367_1_298460_297681

5. 1-tetradecanoyl-sn-glycerol 3-phosphate O-acyltransferase (n-C12:0), EC 2.3.1.51
   H+ + Dodecanoyl-ACP + 1-dodecanoyl-sn-glycerol 3-phosphate => ACP + 1,2-didodecanoyl-sn-glycerol 3-phosphate  (cytosol)
   Genes: NZ_AP017367_1_2674524_2673886

6. 1-tetradecanoyl-sn-glycerol 3-phosphate O-acyltransferase (n-C14:0), EC 2.3.1.51
   H+ + Myristoyl-ACP + 1-tetradecanoyl-sn-glycerol 3-phosphate <=> ACP + 1,2-ditetradecanoyl-sn-glycerol 3-phosphate  (cytosol)
   Genes: NZ_AP017367_1_2674524_2673886

7. CDP-diacylglycerol synthetase (n-C14:0), EC 2.7.7.41
   CTP + 1,2-ditetradecanoyl-sn-glycerol 3-phosphate => PPi + H+ + CDP-1,2-ditetradecanoylglycerol  (cytosol)
   Genes: NZ_AP017367_1_298460_297681

8. CDP-diacylglycerol synthetase (n-C12:0), EC 2.7.7.41
   CTP + 1,2-didodecanoyl-sn-glycerol 3-phosphate => PPi + H+ + CDP-1,2-didodecanoylglycerol  (cytosol)
   Genes: NZ_AP017367_1_298460_297681

9. 1-tetradec-7-enoyl-sn-glycerol 3-phosphate O-acyltransferase (n-C14:1), EC 2.3.1.51
   Tetradecenoyl-ACP + 1-tetradec-7-enoyl-sn-glycerol 3-phosphate => ACP + 1,2-ditetradec-7-enoyl-sn-glycerol 3-phosphate  (cytosol)
   Genes: NZ_AP017367_1_2674524_2673886

10. CDP-diacylglycerol synthetase (n-C14:1), EC 2.7.7.41
   CTP + 1,2-ditetradec-7-enoyl-sn-glycerol 3-phosphate => PPi + H+ + CDP-1,2-ditetradec-7-enoylglycerol  (cytosol)
   Genes: NZ_AP017367_1_298460_297681

11. 1-hexadecanoyl-sn-glycerol 3-phosphate O-acyltransferase (n-C16:0), EC 2.3.1.51
   Palmitoyl-ACP + 1-hexadecanoyl-sn-glycerol 3-phosphate => ACP + 1,2-dihexadecanoyl-sn-glycerol 3-phosphate  (cytosol)
   Genes: NZ_AP017367_1_2674524_2673886

12. CDP-diacylglycerol synthetase (n-C16:0), EC 2.7.7.41
   CTP + 1,2-dihexadecanoyl-sn-glycerol 3-phosphate => PPi + H+ + CDP-1,2-dihexadecanoylglycerol  (cytosol)
   Genes: NZ_AP017367_1_298460_297681

13. 1-hexadec-7-enoyl-sn-glycerol 3-phosphate O-acyltransferase (n-C16:1), EC 2.3.1.51
   Hexadecenoyl-ACP + 1-hexadec-9-enoyl-sn-glycerol 3-phosphate => ACP + 1,2-dihexadec-9-enoyl-sn-glycerol 3-phosphate  (cytosol)
   Genes: NZ_AP017367_1_2674524_2673886

14. CDP-diacylglycerol synthetase (n-C16:1), EC 2.7.7.41
   CTP + 1,2-dihexadec-9-enoyl-sn-glycerol 3-phosphate => PPi + H+ + CDP-1,2-dihexadec-9-enoylglycerol  (cytosol)
   Genes: NZ_AP017367_1_298460_297681

15. 1-octadecanoyl-sn-glycerol 3-phosphate O-acyltransferase (n-C18:0), EC 2.3.1.51
   H+ + Octadecanoyl-ACP + 1-octadecanoyl-sn-glycerol 3-phosphate => ACP + 1,2-dioctadecanoyl-sn-glycerol 3-phosphate  (cytosol)
   Genes: NZ_AP017367_1_2674524_2673886

16. CDP-diacylglycerol synthetase (n-C18:0), EC 2.7.7.41
   CTP + 1,2-dioctadecanoyl-sn-glycerol 3-phosphate => PPi + H+ + CDP-1,2-dioctadecanoylglycerol  (cytosol)
   Genes: NZ_AP017367_1_298460_297681

17. 1-octadec-7-enoyl-sn-glycerol 3-phosphate O-acyltransferase (n-C18:1), EC 2.3.1.51
   Octadecenoyl-ACP + 1-octadec-11-enoyl-sn-glycerol 3-phosphate => ACP + 1,2-dioctadec-11-enoyl-sn-glycerol 3-phosphate  (cytosol)
   Genes: NZ_AP017367_1_2674524_2673886

18. CDP-diacylglycerol synthetase (n-C18:1), EC 2.7.7.41
   CTP + 1,2-dioctadec-11-enoyl-sn-glycerol 3-phosphate => PPi + H+ + CDP-1,2-dioctadec-11-enoylglycerol  (cytosol)
   Genes: NZ_AP017367_1_298460_297681

19. palmitoyl-1-acylglycerol-3-phosphate O-acyltransferase, EC 2.3.1.51
   Palmitoyl-CoA + 1-hexadecanoyl-sn-glycerol 3-phosphate => CoA + 1,2-dihexadecanoyl-sn-glycerol 3-phosphate  (cytosol)
   Genes: NZ_AP017367_1_2674524_2673886

20. myristoyl-1-acylglycerol-3-phosphate O-acyltransferase, EC 2.3.1.51
   H+ + Myristoyl-CoA + 1-tetradecanoyl-sn-glycerol 3-phosphate => CoA + 1,2-ditetradecanoyl-sn-glycerol 3-phosphate  (cytosol)
   Genes: NZ_AP017367_1_2674524_2673886

21. stearoyl-1-acylglycerol-3-phosphate O-acyltransferase, EC 2.3.1.51
   H+ + strcoa + 1-octadecanoyl-sn-glycerol 3-phosphate => CoA + 1,2-dioctadecanoyl-sn-glycerol 3-phosphate  (cytosol)
   Genes: NZ_AP017367_1_2674524_2673886

22. isoheptadecanoyl-1-acylglycerol-3-phosphate O-acyltransferase, EC 2.3.1.51
   fa11coa + 1-isoheptadecanoyl-sn-glycerol 3-phosphate => H+ + CoA + 1,2-diisoheptadecanoyl-sn-glycerol 3-phosphate  (cytosol)
   Genes: NZ_AP017367_1_2674524_2673886

23. isoheptadecanoyl-phosphatidate cytidylyltransferase, EC 2.7.7.41
   CTP + 1,2-diisoheptadecanoyl-sn-glycerol 3-phosphate <=> PPi + H+ + CDP-1,2-diisoheptadecanoylglycerol  (cytosol)
   Genes: NZ_AP017367_1_298460_297681

24. anteisoheptadecanoyl-1-acylglycerol-3-phosphate O-acyltransferase, EC 2.3.1.51
   fa12coa + 1-anteisoheptadecanoyl-sn-glycerol 3-phosphate => H+ + CoA + 1,2-dianteisoheptadecanoyl-sn-glycerol 3-phosphate  (cytosol)
   Genes: NZ_AP017367_1_2674524_2673886

25. anteisoheptadecanoyl-phosphatidate cytidylyltransferase, EC 2.7.7.41
   CTP + 1,2-dianteisoheptadecanoyl-sn-glycerol 3-phosphate <=> PPi + H+ + CDP-1,2-dianteisoheptadecanoylglycerol  (cytosol)
   Genes: NZ_AP017367_1_298460_297681

26. isotetradecanoyl-1-acylglycerol-3-phosphate O-acyltransferase, EC 2.3.1.51
   fa1coa + 1-isotetradecanoyl-sn-glycerol 3-phosphate => H+ + CoA + 1,2-diisotetradecanoyl-sn-glycerol 3-phosphate  (cytosol)
   Genes: NZ_AP017367_1_2674524_2673886

27. isotetradecanoyl-phosphatidate cytidylyltransferase, EC 2.7.7.41
   CTP + 1,2-diisotetradecanoyl-sn-glycerol 3-phosphate <=> PPi + H+ + CDP-1,2-diisotetradecanoylglycerol  (cytosol)
   Genes: NZ_AP017367_1_298460_297681

28. isopentadecanoyl-1-acylglycerol-3-phosphate O-acyltransferase, EC 2.3.1.51
   fa3coa + 1-isopentadecanoyl-sn-glycerol 3-phosphate => H+ + CoA + 1,2-diisopentadecanoyl-sn-glycerol 3-phosphate  (cytosol)
   Genes: NZ_AP017367_1_2674524_2673886

29. isopentadecanoyl-phosphatidate cytidylyltransferase, EC 2.7.7.41
   CTP + 1,2-diisopentadecanoyl-sn-glycerol 3-phosphate <=> PPi + H+ + CDP-1,2-diisopentadecanoylglycerol  (cytosol)
   Genes: NZ_AP017367_1_298460_297681

30. anteisopentadecanoyl-1-acylglycerol-3-phosphate O-acyltransferase, EC 2.3.1.51
   fa4coa + 1-anteisopentadecanoyl-sn-glycerol 3-phosphate => H+ + CoA + 1,2-dianteisopentadecanoyl-sn-glycerol 3-phosphate  (cytosol)
   Genes: NZ_AP017367_1_2674524_2673886

31. anteisopentadecanoyl-phosphatidate cytidylyltransferase, EC 2.7.7.41
   CTP + 1,2-dianteisopentadecanoyl-sn-glycerol 3-phosphate <=> PPi + H+ + CDP-1,2-dianteisopentadecanoylglycerol  (cytosol)
   Genes: NZ_AP017367_1_298460_297681

32. isohexadecanoyl-1-acylglycerol-3-phosphate O-acyltransferase, EC 2.3.1.51
   fa6coa + 1-isohexadecanoyl-sn-glycerol 3-phosphate => H+ + CoA + 1,2-diisohexadecanoyl-sn-glycerol 3-phosphate  (cytosol)
   Genes: NZ_AP017367_1_2674524_2673886

33. isohexadecanoyl-phosphatidate cytidylyltransferase, EC 2.7.7.41
   CTP + 1,2-diisohexadecanoyl-sn-glycerol 3-phosphate <=> PPi + H+ + CDP-1,2-diisohexadecanoylglycerol  (cytosol)
   Genes: NZ_AP017367_1_298460_297681

34. CDP-2-O-(3'-hydroxy)geranyl-3-O-geranyl-sn-glycerol synthase, EC 2.7.7.41
   CTP + 2-O-(3’-hydroxy)geranyl-3-O-geranyl-sn-glycerol => PPi + CDP-2-O-(3’-hydroxy)geranyl-3-O-geranyl-sn-glycerol  (cytosol)
   Genes: NZ_AP017367_1_298460_297681

Genes: NZ_AP017367_1_2100288_2101181, NZ_AP017367_1_298460_297681, NZ_AP017367_1_2674524_2673886